One subsystem of 665949.0 (lanl/friendlyNets), a genome-scale metabolic model of Tannerella sp. 6_1_58FAA_CT1: 8 reactions and 1 gene.
The model file names no subsystems; reactions are grouped by the subsystem or pathway that their identifiers have in BiGG, VMH, KEGG or MetaCyc, so a group may be only a fragment of its pathway.

- FAD + Octanoyl-CoA + H+ <-> FADH2 + (2E)-Octenoyl-CoA in the cytosol. Octanoyl-CoA:oxygen 2-oxidoreductase (EC 1.3.3.6, 1.3.99.-, 1.3.99.13), encoded by EHL88448.1.
- Lauroyl-CoA + FAD + H+ <-> (2E)-Dodecenoyl-CoA + FADH2 in the cytosol. Lauroyl-CoA:(acceptor) 2,3-oxidoreductase (EC 1.3.3.6, 1.3.99.-, 1.3.99.13), encoded by EHL88448.1.
- Decanoyl-CoA + FAD + H+ <-> (2E)-Decenoyl-CoA + FADH2 in the cytosol. Decanoyl-CoA:(acceptor) 2,3-oxidoreductase (EC 1.3.3.6, 1.3.99.-, 1.3.99.13), encoded by EHL88448.1.
- Glutaryl-CoA + FAD + H+ -> Crotonyl-CoA + CO2 + FADH2 in the cytosol. Glutaryl-CoA:(acceptor) 2,3-oxidoreductase (decarboxylating) (EC 1.3.99.7), encoded by EHL88448.1.
- Crotonyl-CoA + FADH2 -> Butyryl-CoA + FAD + H+ in the cytosol. Butanoyl-CoA:oxygen 2-oxidoreductase (EC 1.3.3.6, 1.3.8.1, 1.3.99.-), encoded by EHL88448.1.
- FAD + H+ + Myristoyl-CoA <-> (2E)-Tetradecenoyl-CoA + FADH2 in the cytosol. Tetradecanoyl-CoA:(acceptor) 2,3-oxidoreductase (EC 1.3.3.6, 1.3.99.-, 1.3.99.13), encoded by EHL88448.1.
- FAD + H+ + Palmitoyl-CoA <-> (2E)-Hexadecenoyl-CoA + FADH2 in the cytosol. Palmitoyl-CoA:oxygen 2-oxidoreductase (EC 1.3.3.6, 1.3.8.9, 1.3.99.-), encoded by EHL88448.1.
- Hexanoyl-CoA + FAD + H+ <-> (2E)-Hexenoyl-CoA + FADH2 in the cytosol. Hexanoyl-CoA:(acceptor) 2,3-oxidoreductase (EC 1.3.3.6, 1.3.8.1, 1.3.99.-), encoded by EHL88448.1.

Subsystem: Fatty Acid Degradation